Mus musculus (BaloniLab/iMiceBrain): Triacylglycerol synthesis
Organism: Mus musculus
8 reactions and 18 genes.

reaction | equation | compartment | EC | gene rule | PMID
GPAM_hs_1: Glycerol-3-Phosphate Acyltransferase | R Total Coenzyme A + Glycerol 3-Phosphate → 2 Proton + Coenzyme A + Lysophosphatidic Acid | cytoplasm | - | Gpam or Mboat2 | -
AGPAT1_1: 1-Acylglycerol-3-Phosphate O-Acyltransferase 1 | 2 Proton + R Total 2 Coenzyme A + Lysophosphatidic Acid → Coenzyme A + Phosphatidate | cytoplasm | - | Agpat2 or Gpat4 or Agpat4 or Agpat3 or Agpat5 or Agpat1 or Mboat2 | -
LPS4e: Phospholipase | Water + Phosphatidylglycerol → Proton + 1 Acyl Phosphoglycerol + R Total 2 Position | extracellular | - | Pla2g3 | -
DGAT: Diacylglycerol acyltransferase | R Total 3 Coenzyme A + Diglyceride → Coenzyme A + Triglyceride | cytoplasm | - | Dgat1 or Dgat2 | -
LPS: Lipase | Water + Triglyceride → Proton + R Total 3 Position + Diglyceride | cytoplasm | - | Lpl or Lipc or Cel or Pnpla3 | -
LPS2: Lipase | Water + Diglyceride → Proton + R Total + Monoacylglycerol 2 | cytoplasm | - | Lpl or Cel | -
LPS3: Lipase | Water + Monoacylglycerol 2 → Proton + R Total 2 Position + Glycerol | cytoplasm | - | Mgll | -
MOGAT: Monoacylglycerol acyltransferase | R Total Coenzyme A + Monoacylglycerol 2 → Coenzyme A + Diglyceride | cytoplasm | - | Mogat1 or Mogat2 | -

Genes: Agpat2, Gpat4, Agpat4, Agpat3, Agpat5, Agpat1, Mboat2, Dgat1, Dgat2, Gpam, Lpl, Lipc, Cel, Pnpla3, Mgll, Pla2g3, Mogat1, Mogat2